Aminosugar metabolism in Lachnoclostridium nov ERR1022387
Subsystem of AGORA2 Lachnoclostridium nov ERR1022387, a genome-scale metabolic model of Lachnoclostridium nov ERR1022387, version 2.01. It holds 10 reactions and 10 genes.
Reactions are grouped by the subsystem they have in other AGORA2 strains.

1. N-Acetylglucosamine-6-Phosphate Deacetylase (AGDC), EC 3.5.1.25
   N-acetyl-D-glucosamine 6-phosphate(2-) + H2O → Acetate + D-Glucosamine 6-phosphate  (cytoplasm)
   Genes: ERR1022387.contigs.RAST.CDS.756

2. Glucosamine-6-Phosphate Deaminase (G6PDA), EC 3.5.99.6
   D-Glucosamine 6-phosphate + H2O → D-Fructose 6-phosphate + Ammonium  (cytoplasm)
   Genes: ERR1022387.contigs.RAST.CDS.1535 or ERR1022387.contigs.RAST.CDS.1404

3. Glutamine-Fructose-6-Phosphate Transaminase (GF6PTA), EC 2.6.1.16
   D-Fructose 6-phosphate + L-glutamine → D-Glucosamine 6-phosphate + L-glutamate  (cytoplasm)
   Genes: ERR1022387.contigs.RAST.CDS.1857

4. Hexosaminidase (AHEXASE3), EC 3.2.1.52
   N,N-diacetylchitobiose + H2O ⇌ 2 N-acetyl-D-glucosamine  (cytoplasm)
   Genes: ERR1022387.contigs.RAST.CDS.2283 or ERR1022387.contigs.RAST.CDS.2290

5. UDP-N-Acetylglucosamine Diphosphorylase (UAGDP), EC 2.7.7.23
   N-Acetyl-D-glucosamine 1-phosphate + H+ + UTP → Diphosphate + UDP-N-acetyl-alpha-D-glucosamine(2-)  (cytoplasm)
   Genes: unknown gene and ERR1022387.contigs.RAST.CDS.871

6. UDP-N-acetylglucosamine 2-epimerase (UAG2E), EC 5.1.3.14
   UDP-N-acetyl-alpha-D-glucosamine(2-) ⇌ UDP-N-acetyl-D-mannosamine  (cytoplasm)

7. beta-1,4-N-acetylmannosaminyltransferase (UACMAMAT), EC 2.4.1.187
   UDP-N-acetyl-D-mannosamine + Undecaprenyl diphospho N-acetyl-glucosamine ⇌ N-Acetyl-beta-D-mannosaminyl-1,4-N-acetyl-D- glucosaminyldiphosphoundecaprenol + H+ + UDP  (cytoplasm)

8. UDP-N-Acetylglucosamine 4-Epimerase (UAG4E), EC 5.1.3.7
   UDP-N-acetyl-alpha-D-glucosamine(2-) ⇌ UDP-N-acetyl-D-galactosamine(2-)  (cytoplasm)
   Genes: ERR1022387.contigs.RAST.CDS.686

9. UDP-N-acetylglucosamine 1-carboxyvinyltransferase (EC 2.5.1.7) (UAGCVT_r)
   Phosphoenolpyruvate + UDP-N-acetyl-alpha-D-glucosamine(2-) ⇌ phosphate + UDP-N-acetyl-3-O-(1-carboxyvinyl)-D-glucosamine  (cytoplasm)
   Genes: ERR1022387.contigs.RAST.CDS.1582

10. UDPgalactopyranose mutase (UDPGALM), EC 5.4.99.9
   UDP-D-galactose(2-) → UDP-D-galacto-1,4-furanose  (cytoplasm)
   Genes: ERR1022387.contigs.RAST.CDS.1695